Path2Models BMID000000141473: Nitrogen metabolism
Organism: Shigella dysenteriae serotype 1 (strain Sd197)
18 reactions and 33 genes.
The model assigns no subsystems; reactions are grouped by the KEGG pathway of their KEGG reaction, so a group may be only a fragment of its pathway. Arrows are two-way because the pipeline did not curate directions.

1. L-Glutamate:ammonia ligase (ADP-forming), EC 6.3.1.2
   H(+) + L-glutamine zwitterion + ADP + phosphate <=> NH4(+) + ATP + L-glutamate  (intracellular)
   Genes: SDY_3873 or SDY_1631 or MetaCyc_GJEW_1943_MONOMER or MetaCyc_GJEW_3869_MONOMER
   KEGG R00253

2. L-Glutamate:NADP+ oxidoreductase (transaminating), EC 1.4.1.13
   H(+) + 2-oxoglutarate + L-glutamine zwitterion + NADPH <=> NADP(+) + 2 L-glutamate  (intracellular)
   Genes: SDY_3393 or SDY_3394 or SDY_1514 or SDY_2329 or SDY_0608 or MetaCyc_GJEW_3389_MONOMER or MetaCyc_GJEW_3390_MONOMER
   KEGG R00114

3. L-glutamate:NAD+ oxidoreductase (transaminating), EC 1.4.1.14
   H(+) + NADH(2-) + 2-oxoglutarate + L-glutamine zwitterion <=> NAD(+) + 2 L-glutamate  (intracellular)
   Genes: SDY_3393 or SDY_3394 or SDY_1514 or SDY_2329 or SDY_0608
   KEGG R00093

4. L-Glutamate:NADP+ oxidoreductase (deaminating), EC 1.4.1.13, 1.4.1.2, 1.4.1.3, 1.4.1.4
   H2O + NADP(+) + L-glutamate <=> H(+) + NH4(+) + 2-oxoglutarate + NADPH  (intracellular)
   Genes: SDY_1514 or SDY_2329 or SDY_3393 or SDY_3394 or MetaCyc_GJEW_1510_MONOMER or MetaCyc_GJEW_3389_MONOMER or MetaCyc_GJEW_3390_MONOMER
   KEGG R00248

5. L-glutamate:NAD+ oxidoreductase (deaminating), EC 1.4.1.2, 1.4.1.3, 1.4.1.4
   H2O + NAD(+) + L-glutamate <=> H(+) + NADH(2-) + NH4(+) + 2-oxoglutarate  (intracellular)
   Genes: SDY_1514 or SDY_2329 or SDY_3393 or SDY_3394
   KEGG R00243

6. NIRBD-RXN.c, EC 1.6.6.-, 1.7.1.4
   5 H(+) + 3 NADH(2-) + nitrite <=> NH4(+) + 2 H2O + 3 NAD(+)  (intracellular)
   Genes: SDY_3527 or SDY_3528
   KEGG R00787

7. nitrite:NAD+ oxidoreductase, EC 1.17.3.2, 1.7.1.1, 1.7.1.2
   H(+) + NADH(2-) + nitrate <=> nitrite + H2O + NAD(+)  (intracellular)
   Genes: SDY_0872 or SDY_0875 or SDY_1279 or SDY_1280 or SDY_1281 or SDY_1282 or SDY_1651 or SDY_1652 or SDY_1653
   KEGG R00794

8. ammonia:NAD+ oxidoreductase, EC 1.7.1.10, 1.7.99.1
   2 H(+) + NADH(2-) + hydroxylamine <=> NH4(+) + H2O + NAD(+)  (intracellular)
   Genes: MetaCyc_GJEW_2386_MONOMER
   KEGG R00143

9. Nitrite reductase (NAD(P)H), EC 1.7.1.4
   5 H(+) + nitrite + 3 NADPH <=> NH4(+) + 2 H2O + 3 NADP(+)  (intracellular)
   Genes: SDY_3527 or SDY_3528 or MetaCyc_GJEW_3523_MONOMER or MetaCyc_GJEW_3524_MONOMER
   KEGG R00789

10. nitrite:NADP+ oxidoreductase, EC 1.7.1.1, 1.7.1.2, 1.7.1.3
   H(+) + nitrate + NADPH <=> nitrite + H2O + NADP(+)  (intracellular)
   Genes: SDY_0872 or SDY_0875 or SDY_1279 or SDY_1280 or SDY_1281 or SDY_1282 or SDY_1651 or SDY_1652 or SDY_1653 or MetaCyc_GJEW_868_MONOMER or MetaCyc_GJEW_1275_MONOMER or MetaCyc_GJEW_1276_MONOMER
   KEGG R00796

11. nitrous-oxide:NADP+ oxidoreductase, EC 1.7.1.14, 1.7.2.5
   H2O + NADP(+) + dinitrogen oxide <=> H(+) + 2 nitric oxide + NADPH  (intracellular)
   Genes: MetaCyc_GJEW_2904_MONOMER
   KEGG R09446

12. nitrite:acceptor oxidoreductase, EC 1.7.99.4
   nitrite + H2O + an oxidized electron acceptor <=> nitrate + AH2  (intracellular)
   Genes: SDY_0872 or SDY_0875 or SDY_1279 or SDY_1280 or SDY_1281 or SDY_1282 or SDY_1651 or SDY_1652 or SDY_1653 or MetaCyc_GJEW_868_MONOMER or MetaCyc_GJEW_1275_MONOMER or MetaCyc_GJEW_1276_MONOMER
   KEGG R00798

13. nitrite:ferredoxin oxidoreductase, EC 1.7.7.2
   nitrite + 2 oxidized ferredoxin + H2O <=> 2 reduced ferredoxin + nitrate  (intracellular)
   Genes: SDY_0872 or SDY_0875 or SDY_1279 or SDY_1280 or SDY_1281 or SDY_1282 or SDY_1651 or SDY_1652 or SDY_1653 or MetaCyc_GJEW_868_MONOMER or MetaCyc_GJEW_1275_MONOMER or MetaCyc_GJEW_1276_MONOMER
   KEGG R00791

14. reduced ferredoxin:dinitrogen oxidoreductase (ATP-hydrolysing), EC 1.18.6.1
   8 H(+) + 8 reduced ferredoxin + 16 H2O + 16 ATP + dinitrogen <=> 2 NH4(+) + 8 oxidized ferredoxin + 16 ADP + 16 phosphate + H2  (intracellular)
   Genes: SDY_0624
   KEGG R05185

15. Ammonia:ferredoxin oxidoreductase, EC 1.7.7.1
   7 H(+) + nitrite + 6 reduced ferredoxin <=> NH4(+) + 6 oxidized ferredoxin + 2 H2O  (intracellular)
   Genes: SDY_3527 or SDY_3528
   KEGG R00790

16. Reduced flavodoxin:dinitrogen oxidoreductase (ATP-hydrolysing), EC 1.19.6.1
   H2O + ATP + 6 a reduced flavodoxin + dinitrogen <=> 2 NH4(+) + 6 an oxidized flavodoxin + ADP + phosphate  (intracellular)
   Genes: SDY_0624
   KEGG R05186

17. ammonia:ferricytochrome-c oxidoreductase, EC 1.7.2.2
   6 H(+) + nitrite + 6 ferrocytochrome c <=> NH4(+) + 2 H2O + 6 ferricytochrome c  (intracellular)
   Genes: SDY_3527 or SDY_3528
   KEGG R05712

18. carbonate hydro-lyase (carbon-dioxide-forming), EC 1.6.5.4, 4.2.1.1
   H(+) + bicarbonate <=> CO(2) + H2O  (intracellular)
   Genes: SDY_0035 or MetaCyc_GJEW_35_MONOMER
   KEGG R00132, R10092

Genes: SDY_3393, SDY_3394, SDY_1514, SDY_2329, SDY_0608, MetaCyc_GJEW_3389_MONOMER, MetaCyc_GJEW_3390_MONOMER, MetaCyc_GJEW_1510_MONOMER, SDY_3873, SDY_1631, MetaCyc_GJEW_1943_MONOMER, MetaCyc_GJEW_3869_MONOMER, SDY_0872, SDY_0875, SDY_1279, SDY_1280, SDY_1281, SDY_1282, SDY_1651, SDY_1652, SDY_1653, MetaCyc_GJEW_868_MONOMER, MetaCyc_GJEW_1275_MONOMER, MetaCyc_GJEW_1276_MONOMER, SDY_3527, SDY_3528, MetaCyc_GJEW_3523_MONOMER, MetaCyc_GJEW_3524_MONOMER, SDY_0035, MetaCyc_GJEW_35_MONOMER, SDY_0624, MetaCyc_GJEW_2904_MONOMER, MetaCyc_GJEW_2386_MONOMER